Exchange/demand reaction in Escherichia coli XH001
Subsystem of AGORA2 Escherichia coli XH001, a genome-scale metabolic model of Escherichia coli XH001, version 2.01. It holds 575 reactions and 102 genes.

- ATP + H2O → ADP + H+ + phosphate in the cytosol. Demand for ATP, Cytosolic, no gene assigned.
- → DNA replication in the cytosol. DNA replication, encoded by IAM_RS08730 and unknown genes and IAM_RS07710 and IAM_RS13735 and IAM_RS15480 and IAM_RS17570 and IAM_RS06305 and IAM_RS13405 and IAM_RS07920 and IAM_RS13750 and IAM_RS10530 and IAM_RS08340 and IAM_RS06250 and IAM_RS12175 and IAM_RS18815 and unknown genes and IAM_RS13740 and IAM_RS16575.
- → Protein biosynthesis in the cytosol. Protein biosynthesis, encoded by IAM_RS04595 and IAM_RS06020 and (IAM_RS04500 or IAM_RS05560) and IAM_RS04510 and IAM_RS04540 and IAM_RS04530 and IAM_RS20010 and IAM_RS13730 and IAM_RS14065 and IAM_RS04475 and IAM_RS04565 and IAM_RS04600 and IAM_RS22395 and IAM_RS00460 and IAM_RS04590 and IAM_RS22015 and IAM_RS03195 and IAM_RS04490 and IAM_RS05365 and IAM_RS10800 and IAM_RS04520 and IAM_RS08345 and IAM_RS09925 and IAM_RS06005 and IAM_RS04605 and IAM_RS04515 and IAM_RS09030 and IAM_RS15810 and IAM_RS03190 and IAM_RS09035 and IAM_RS14425 and IAM_RS04585 and IAM_RS01630 and unknown gene and IAM_RS08740 and IAM_RS10030 and IAM_RS04545 and IAM_RS15795 and IAM_RS04610 and IAM_RS16500 and IAM_RS17045 and IAM_RS04580 and IAM_RS19820 and unknown genes and IAM_RS11395 and (IAM_RS00060 or IAM_RS03185) and IAM_RS04550 and IAM_RS04495 and IAM_RS22020 and IAM_RS10805 and IAM_RS14440 and IAM_RS04535 and IAM_RS16595 and IAM_RS14430 and IAM_RS04440 and IAM_RS04570 and IAM_RS04525 and IAM_RS05370 and unknown gene and IAM_RS04555 and IAM_RS14070 and IAM_RS04485 and IAM_RS18440 and IAM_RS22010 and IAM_RS22005 and unknown gene and IAM_RS04135 and IAM_RS10480 and IAM_RS21215 and (IAM_RS12180 or IAM_RS05555) and IAM_RS04575 and (IAM_RS12480 or IAM_RS14805) and IAM_RS04560 and IAM_RS21265 and IAM_RS11015 and IAM_RS10025.
- → RNA transcription in the cytosol. RNA transcription, encoded by IAM_RS16780 and IAM_RS03180 and unknown gene and IAM_RS08390 and IAM_RS04480 and IAM_RS03175 and IAM_RS08335 and unknown gene and IAM_RS13725 and IAM_RS06015 and IAM_RS19295 and unknown gene and IAM_RS09945.
Boundary reactions, cytosol, leaves the system: 4-Hydroxy-benzyl alcohol; 5-deoxyribose; 5-Methylthio-D-ribose; S-Adenosyl-4-methylthio-2-oxobutanoate; glycolaldehyde; Hydroquinone; Sodium; Biotin; 5-Deoxyadenosine; glycine betaine; KDO(2)-lipid IV(A) with laurate; [ThiS protein].
Boundary reactions, cytosol, both ways: 4,5-dihydroxy-2,3-pentanedione; Produced biomass; Peptidoglycan polymer (n-1 subunits); 5,6-Dimethylbenzimidazole; Sulfur; Thiocarboxy-[ThiS protein].
Boundary reactions, extracellular space, both ways: 1,5-Diaminopentane; 1-hydroxy S-ibuprofen; 1-hydroxy S-ibuprofen-glucuronide; 1-OH-midazolam-glucuronide; 1-OH-midazolam; 2-Dehydro-3-deoxy-D-gluconate; 2-Demethylmenaquinone 8; 2-hydroxy-atorvastatin-acid / ortho-hydroxy-atorvastatin acid; 2-hydroxy-atorvastatin-acyl-glucuronide; 2-hydroxy-atorvastatin-lactone / ortho-hydroxy-atorvastatin lactone; 2-hydroxy-atorvastatin-lactone-glucuronide; 2-hydroxy-S-ibuprofen; 2-hydroxy S-ibuprofen-glucuronide; 2-Oxobutanoate; 2-Hydroxycarbamazepine; 2-Hydroxy Carbamazepine Glucuronide; 2-Hydroxymetronidazole; 2-Hydroxymetronidazole Glucuronide; L-dopa; 3-hydroxy S-ibuprofen; 3-hydroxy S-ibuprofen-glucuronide; 3-methoxy-acetaminophen; 3-Hydroxycarbamazepine; 3-Hydroxy Carbamazepine Glucuronide; 3-Hydroxydesloratadine; 3-Hydroxydesloratadine Glucuronide; 3-Hydroxy N-Desethylamiodarone (3-Hydroxy_MDEA) (M8); 3-Hydroxy N-Desethylamiodarone Glucuronide (3-Hydroxy_MDEA_Glc) (M15); 3-Hydroxymorphinan; 3-Hydroxymorphinan O-Glucuronide; 4-Aminobutanoate; 4-Aminobenzoate; 4-Dehydroxytempol; 4-Dehydroxytempol 1-O-Glucuronide; 4-OH-midazolam-glucuronide; 4-Hydroxydiclofenac; 4-Hydroxydiclofenac Glucuronide; 4-Hydroxybenzyl Ketoprofen; 4-Hydroxybenzyl Ketoprofen Glucuronide; 4-Hydroxy Levamisole (M1); 4-Hydroxy Levamisole Glucuronide; 4-Hydroxymethamphetamine; 4-Hydroxymethamphetamine Glucuronide; 4-Hydroxypropanolol; 4-Hydroxypropranolol Glucuronide; 4-Hydroxytriazolam; 4-Hydroxy Triazolam Glucuronide; 4-Hydroxyvoriconazole; 4-Hydroxyvoriconazole Glucuronide; 4-OH-midazolam; 5-Aminosalicylic Acid (Mesalamine); 5-Fluorouracil; 5-Methyltetrahydrofolate; 5-Hydroxy-Sulfapyridine; 5-Hydroxy-Sulfapyridine-O-Glucuronide; 5-hydroxy-fluvastatin; 5-hydroxy-fluvastatin-glucuronide; 6-beta-OH-gliclazide; 6-beta-OH-gliclazide-glucuronide; 6-hydroxy-fluvastatin; 6-hydroxy-fluvastatin-glucuronide; 7-Aminoclonazepam; 7-beta-OH-gliclazide; 7-beta-OH-gliclazide-glucuronide; 7-Dehydrochenodeoxycholate; 3alpha,12alpha-Dihydroxy-7-oxo-5beta-cholanate; 7-hydroxy-Efavirenz; 7-hydroxy-Efavirenz Glucuronide; 8,14-Dihydroxyefavirenz; 8,14-Dihydroxyefavirenz Glucuronide; 8-hydroxy-Efavirenz; 8-hydroxy-Efavirenz Glucuronide; chenodeoxycholate; L-cysteate(1-); N-Hydroxylated Phenacetin; N-Hydroxylated Phenacetin Glucuronide; R-6-Hydroxywarfarin; R-6-Hydroxywarfarin Glucuronate; R-7-Hydroxywarfarin; R-7-Hydroxy Warfarin Glucuronate; R-8-Hydroxywarfarin; R-8-Hydroxywarfarin Glucuronate; S-4-Hydroxywarfarin; S-4-Hydroxywarfarin Glucuronate; S-6-Hydroxywarfarin; S-6-Hydroxywarfarin Glucuronate; Acetate; N-Acetyl-5-Aminosalicylic Acid; Acetyl 4-Aminobenzoylglycine; Acetyl 4-Aminobenzoylglycine Glucuronide; Acetoacetate; Acetaldehyde; N-acetyl-D-glucosamine; N-Acetylisoniazid; acetaminophen/ paracetamol; Acetaminophen Glucuronide; Acetaminophen glucuronide; Adenosine; Adenosylcobalamin; 2-Oxoglutarate; D-alanine; L-alanine; L-alanyl-L-aspartate; L-alanyl-L-glutamine; L-alanyl-L-glutamate; L-alanylglycine; L-alanyl-L-histidine; L-alanyl-L-leucine; L-alanyl-L-threonine; Allantoin; 4-Hydroxyalprazolam; 4-Hydroxyalprazolam Glucuronide; Alpha-Hydroxyalprazolam; Alpha-Hydroxyalprazolam Glucuronide; Desmethylalfentanil (AM14); Desmethylalfentanil Glucuronide (AM14 Glucuronide); AM1c (cyclosporine); AM1c-glucuronide (cyclosporine); N-(4-Hydroxyphenyl)Propanamide (AM5); N-(4-Hydroxyphenyl)Propanamide Glucuronide (AM5 Glucuronide); Desmethylnoralfentanil (AM6); Desmethylnoralfentanil Glucuronide (AM6 Glucuronide); Amiodarone; Carboxylamiodarone (M12); Carboxylamiodarone Glucuronide (M19); Amiodarone Glucuronide (M16); 4-Aminobenzoylglycine; 4-Aminobenzoylglycine Glucuronide; Oxidation Product Of M3 M6; Amantadine M6 Glucuronide; 7-Amino Nitrozepam; L-arabinose; Arbutin; L-arginine; L-asparagine; arsenite; arsenate; L-aspartate; atorvastatin-acid; atorvastatin-acyl-glucuronide / G2; atorvastatin-ether-glucuronide -G1; atorvastatin-lactone; atorvastatin-lactone-ether-glucuronide / G3; (Bis-(P-Hydroxyphenyl)-Pyridyl-2-Methane; Bis-(P-Hydroxy-Phenyl)-Pyridyl-2-Methane Glucuronide; BILR 355; BILR M10; BILR M12; BILR M14; BILR M15.
Boundary reactions, extracellular space, both ways: BILR M16; BILR M7; Bosentan; Bosentan Glucuronide; Biotin; Butyrate; butanesulfonate; benzoate; Benzoic Acid Glucuronide; Benzamide; calcium(2+); S-carboxy ibuprofen; S-carboxy ibuprofen glucuronide; Cob(I)alamin; Cob(II)alamin; Carbamazepine; Carbamazepine Glucuronide; Cadmium; CD6168; CD6168 Glucuronide; L-cysteinylglycine; Chloramphenicol; Chloramphenicol 3-Glucuronide; Choline; Cholate; Citrate; Chloride; Celecoxib; Carboxycelecoxib; Carboxycelecoxib Glucuronide; Celecoxib Glucuronide; Clopidogrel Carboxylic Acid; Clopidogrel Acyl-Beta-D-Glucuronide; Carbon dioxide; Co2+; L-Carnitine; cerivastatin-M1; cerivastatin-M23; cytosine; crotonobetaine; Cu2+; cerivastatin-M1-glucuronide; cerivastatin-M23-glucuronide; Cyanate; Cytidine; Clonazepam; Deaminated Amiodarone (M5); Deaminated Amiodarone Glucuronide (M14); 2-deoxyadenosine; Diclofenac; Diclofenac Acyl Glucuronide; Deoxycytidine; Di-N-Desethylamiodarone (DDEA); Di-N-Desethylamiodarone Glucuronide Conjugate (DDEA_Glc); Desmethylastemizole; Desmethylastemozole Glucuronide; Gemcitabine; 2,2-Difluorodeoxyuridine; Deoxyguanosine; 2,3-dihydroxicinnamic acid; 3-(2,3-Dihydroxyphenyl)propanoate; Digoxin; Digoxin 16-Glucuronide; Deoxyinosine; Deleobuvir; Deleobuvir Glucuronide; Dimethylamine; Dimethyl sulfide; Dimethyl sulfoxide; 5-O-Desmethyl Donepezil; 6-O-Desmethyldonepezil; Donepezil Metabolite M11; Donepezil Metabolite M12; Donepezil Metabolite M13; Donepezil Metabolite M14; Donepezil Metabolite M9; Etravarine Dihydroxylated (M4, M5, M6); Etravarine Dihydroxylated Glucuronide; Dihydroxyvoriconazole; Dihydroxyvoriconazole Glucuronide; Dopamine; 2-deoxy-D-ribose; Deoxyuridine; Dextrorphan; Dextrorphan O-Glucuronide; Efavirenz; Efavirenz Glucuronide; Eltrombopag; Eltrombopag Glucuronide (M2); Eltrombopag M3 (Glucuronide Conjugate); Eltrombopag M4 (Glucuronide Conjugate); Estradiol c; 17beta-estradiol 3-glucosiduronic acid; Estriol c; 16-Glucuronide-estriol; Estrone cytosol; estrone 3-glucosiduronic acid; Ethanolamine; ethanesulfonate; Ethanol; Ezetimibe; Ezetimibe Glucuronide; formaldehyde; 5-Fluorocytosine; Fe2+; Fe3+; Ferrichrome; Folate; Formate; D-Fructose; D-Fructuronate; L-Fucose 1-phosphate; Fumarate; fluvastatin; fluvstatin-glucuronide; des-isopropyl-dihydro-fluvastatin-tetranor; des-isopropyl-dihydro-fluvastatin-tetranor-glucuronide; D-Glucose 6-phosphate; D-Galactose; D-Galactarate; D-Galactonate; galactitol; D-Galacturonate; D-Glucosamine; gamma-butyrobetaine; glucuronide-conjugate of 3-methoxy-acetaminophen; D-glucose; D-gluconate; D-glucarate(2-); D-glucuronate; L-glutamine; Galantamine; Galantamine Glucuronide; L-glutamate; Glycine; Glycyl-L-asparagine; Glycyl-L-aspartate; glycine betaine; Glycerol; Glycerol 3-phosphate; glycolate; Gly-Cys; Glycyl-L-glutamine; Glycyl-L-glutamate; Glycylleucine; Glycyl-L-methionine; Glycylphenylalanine; Glycylproline; Glycyl-L-tyrosine; Gemfibrozil.
Boundary reactions, extracellular space, both ways: Gemfibrozil 1-O-Beta-Glucuronide; Gemfibrozil M1 (4-Ring Hydroxylated Metabolite); Gemfibrozil M2 (Benzyl Alcohol Metabolite); Gemfibrozil M3 (Benzoic Acid Metabolite); M3 Glucuronide; M2 Glucuronide; M1 Glucuronide; Guanosine; glucuronide-thiomethyl-acetaminophen conjugate; proton; Hydrogen; Water; Hexadecanoate (n-C16:0); hexanesulfonate; Hg2+; L-histidine; Hesperetin; Hesperetin 3,7-Diglucuronide; Hesperetin 3-O-Glucuronide (Aglycone Of Hesperidin); Hesperetin 3-O-Sulfate; Hesperetin 3-O-Glucuronide 7-Sulfate; Hesperetin 7-O-Glucuronide (Aglycone Of Hesperidin); Hesperetin 7-O-Sulfate; Hesperetin 7-O-Glucuronide 3-Sulfate; Hypoxanthine; ibuprofen-S; ibuprofen acyl glucuronide; L-Idonate; L-isoleucine; Indomethacin; Indomethacin Glucuronide; indole-3-acetate; Indole; Inosine; Indinavir; Indanyl Glucuronide M1; Isethionic acid; Isoniazid; Isosorbide 5-Mononitrate; Isosorbide 5-Mononitrate 2-Beta-D-Glucuronide; potassium; Ketoprofen (2-(3-Benzoylphenyl)Propionic Acid); Ketoprofen Glucuronide; D-lactate; L-lactate; Lactulose; Lactose; L-leucine; Losartan-E3174/ losartan-M6; Losartan; Losartan-N1-glucuronide; Losartan-M4 (glucuronide derivative); Losartan-N2-glucuronide / Losartan-M7; L-lysine; L-malate; Maltose; Maltohexaose; maltotriose; D-Mannose; D-Mannose 6-phosphate; mannotriose (beta-1,4); Midazolam; Midazolam Glucuronide; Midazolam-Glucuronide; Melibiose; methanol; D-Methionine; L-methionine; L-methionyl-L-alanine; L-methionine-R-sulfoxide; L-Methionine Sulfoxide; magnesium; Misonidazole; Misonidazole Glucuronide; Mn2+; D-Mannitol; 3-(n-Morpholino)Propanesulfonic Acid; Menaquinone 7; Menaquinone 8; Morphine; Morphine 3-Glucuronide; Morphine 6-Glucuronide; methanesulfonate; Metronidazole; Metronidazole Beta-D-Glucuronide; Sodium; Nicotinate; Nicotinamide; Nitrosochloramphenicol; Ammonium; NMN; Nitrite; Nitrate; Nisoldipine (M5); Nisoldipine (M5) Glucuronide; Norverapamil; Norverapamil Glucuronide; Nitrazepam, Benzalin, Neozepam; O2; octadecanoate (n-C18:0); O-Desmethylepigalantamine; O-Desmethylepigalantamine Glucuronide; O-Desmethylgalantamine; O-Desmethylgalantamine Glucuronide; Etravarine Monohydroxylated (M1, M2, M3); Etravarine Monohydroxylated Glucuronide (M7); P-Hydroxyphenobarbital; Phenobarbital O-Glucuronide; Ornithine; phenylacetate; Lead; p-Cresol; L-phenylalanine; Protoheme; p-hydroxyphenylpropionic acid; 3-(3-Hydroxyphenyl)Propionate Glucuronide; Phenacetin Glucuronide; hydrogenphosphate; Pimelate; (R)-Pantothenate; Propionate; Diphosphate; Phenylpropanoate; L-proline; Probenecid; Probenecid Acyl Beta-D-Glucuronide; Prontosil; Prontosil Glucuronide; Propranolol; Propranolol Glucuronide; Paroxetine Mi; Paroxetine Mii; Paroxetine Mii Glucuronide; Paroxetine Mi Glucuronide; Putrescine; pitavastatin; pitavastatin-glucuronide; pravastatin; pravastatin glucuronide; Pyridoxamine; Pyridoxal; Pyridoxine; Ubiquinone-8; R406; Lactam N-Glucuronide Of R406; R529; Glucuronide R529; R788 (Fostamatinib); Regorafenib; regorafenib-N-ß-glucuronide.
Boundary reactions, extracellular space, both ways: Repaglinide; Repaglinide Acyl-Beta-D-Glucuronide; D-ribose; Riboflavin; L-Rhamnose; SKF 104557 (N-Despropyl Ropinirole); SKF 104557 Carbamyl Glucuronide; SKF 96990; SKF 96990 Glucuronide; Hydroxy Ropinirole; SKF 89124 Glucuronide; rosuvastatin; rosuvastatin-glucuronide; Salicin; Sb-611855 (Intermediate Of M3); Sb_Y (Intermediate Of M4); D-glucitol; SCH 488128; SCH 57871; SCH 57871 Glucuronide; selenate; selenite; D-serine; L-serine; Nw 1689 (N-Dealkylated Safinamide); Nw 1689 Acyl Glucuronide; Sulfathiazole; Sulfathiazole Glucuronide; Siroheme; simvastatin-acyl-glucuronide; 2-Sulfamoylacetylphenol; 2-Sulfamoylacetylphenol Glucuronide; simvastatin dihydroxy acid form; SN-38; SN38 glucuronide; sulfate; Spermidine; Sulfinpyrazone; Sulfinpyrazone Glucuronide; Sulfinpyrazone Sulfone; Sulfinpyrazone Sulfone Glucuronide; Sitagliptin; Sitagliptin M3 (Ether Glucuronide Conjugate Of A Hydroxylated Derivative); Sitagliptin M4 (N-Carbomyl Glucuronide Conjugate); Succinate; Sucrose; sulfoacetate; D-Tagaturonate; N-(2-Methyl-3-Chlorophenyl)-Anthranilic Acid; Taurine; Troglitazone; Troglitazone Glucuronide; 5,6,7,8-Tetrahydrofolate; Thiamin; L-threonine; thiomethyl-sulphoxide-conjugate-acetaminophen; Thymidine; Tolfenamic Acid; Tolfenamic Acid 1A; Tolfenamic Acid 1B; Tolfenamic Acid 1X; Tolfenamic Acid 2; Tolfenamic Acid 2A; Tolfenamic Acid 3; Tolfenamic Acid 4; N-(2-Hydroxymethyl-3-Chlorophenyl)-Anthranilic Acid; N-(2-Hydroxymethyl-3-Chloro-4-Hydroxyphenyl)-Anthranilic Acid; N-(2-Formyl-3-Chlorophenyl) Anthranilic Acid; N-(2-Methyl-3- Chloro-4-Hydroxyphenyl)-Anthranilic Acid; Tolfenamic Acid M4A; N-(2-Methyl-3-Chloro-5-Hydroxyphenyl)-Anthranilic Acid; Tolfenamic Acid M5A; Tolfenamic Acid M5B; N-(2-Carboxy-3-Chlorophenyl)-Anthranilic Acid; N-(2-Methyl-3-Chloro-4-Metoxyphenyl)-Anthranilic Acid; Telmisartan; Telmisartan Glucuronide; trimethylamine; thiomethyl-conjugate-acetaminophen; Trimethylamine N-oxide; Tolcapone; Tolcapone N-Acetyl Amino Metabolite; Tolcapone N-Acetyl Amino Glucuronide; Tolcapone Amine Derivative; Tolcapone Amine Glucuronide; Tolcapone 3-Beta-D-Glucuronide; Tempol 1-O-Glucuronide And 4-O-Glucoside; Tempol 4-O-Glucoside; Tempol 4-O-Glucuronide; Tempol Hydroxylamine; Trehalose; L-tryptophan; thiomethyl-sulphoxide-acetaminophen-glucuronide; thiosulfate(2-); tetradecanoate (n-C14:0); L-tyrosine; uracil; Uridine; L-valine; Xanthine; xanthosine; aldehydo-D-xylose; Zinc.

Genes: IAM_RS08730, IAM_RS07710, IAM_RS13735, IAM_RS15480, IAM_RS17570, IAM_RS06305, IAM_RS13405, IAM_RS07920, IAM_RS13750, IAM_RS10530, IAM_RS08340, IAM_RS06250, IAM_RS12175, IAM_RS18815, IAM_RS13740, IAM_RS16575, IAM_RS04595, IAM_RS06020, IAM_RS04500, IAM_RS05560, IAM_RS04510, IAM_RS04540, IAM_RS04530, IAM_RS20010, IAM_RS13730, IAM_RS14065, IAM_RS04475, IAM_RS04565, IAM_RS04600, IAM_RS22395, IAM_RS00460, IAM_RS04590, IAM_RS22015, IAM_RS03195, IAM_RS04490, IAM_RS05365, IAM_RS10800, IAM_RS04520, IAM_RS08345, IAM_RS09925, IAM_RS06005, IAM_RS04605, IAM_RS04515, IAM_RS09030, IAM_RS15810, IAM_RS03190, IAM_RS09035, IAM_RS14425, IAM_RS04585, IAM_RS01630, IAM_RS08740, IAM_RS10030, IAM_RS04545, IAM_RS15795, IAM_RS04610, IAM_RS16500, IAM_RS17045, IAM_RS04580, IAM_RS19820, IAM_RS11395, IAM_RS00060, IAM_RS03185, IAM_RS04550, IAM_RS04495, IAM_RS22020, IAM_RS10805, IAM_RS14440, IAM_RS04535, IAM_RS16595, IAM_RS14430, IAM_RS04440, IAM_RS04570, IAM_RS04525, IAM_RS05370, IAM_RS04555, IAM_RS14070, IAM_RS04485, IAM_RS18440, IAM_RS22010, IAM_RS22005, IAM_RS04135, IAM_RS10480, IAM_RS21215, IAM_RS12180, IAM_RS05555, IAM_RS04575, IAM_RS12480, IAM_RS14805, IAM_RS04560, IAM_RS21265, IAM_RS11015, IAM_RS10025, IAM_RS16780, IAM_RS03180, IAM_RS08390, IAM_RS04480, IAM_RS03175, IAM_RS08335, IAM_RS13725, IAM_RS06015, IAM_RS19295, IAM_RS09945